AGORA2 Blautia nov ERR2230066: Nucleotide interconversion
Organism: Blautia nov ERR2230066
36 reactions and 28 genes.

1. Adenylate Kinase, EC 2.7.4.3
   AMP + ATP <=> 2 ADP  (cytosol)
   Genes: ERR2230066.contigs.RAST.CDS.3252

2. adenylate kinase (Inorganic triphosphate), EC 2.7.4.3
   AMP + triphosphate(5-) <=> ADP + Diphosphate  (cytosol)
   Genes: ERR2230066.contigs.RAST.CDS.3252

3. Adenylate Cyclase, EC 4.6.1.1
   ATP => 3,5-cyclic AMP(1-) + Diphosphate  (cytosol)
   Genes: ERR2230066.contigs.RAST.CDS.1346 or ERR2230066.contigs.RAST.CDS.1346

4. ADPribose Diphosphatase, EC 3.6.1.13
   ADPribose + Water => AMP + 2 proton + alpha-D-Ribose 5-phosphate  (cytosol)
   Genes: ERR2230066.contigs.RAST.CDS.1363

5. Adenylosuccinate Synthase, EC 6.3.4.4
   L-aspartate + GTP + IMP => N6-(1,2-Dicarboxyethyl)-AMP + GDP + 2 proton + hydrogenphosphate  (cytosol)
   Genes: ERR2230066.contigs.RAST.CDS.1725 or ERR2230066.contigs.RAST.CDS.2383

6. 3, 5-Bisphosphate Nucleotidase, EC 3.1.3.7, 3.1.3.97
   Water + adenosine 3,5-bismonophosphate(4-) => AMP + hydrogenphosphate  (cytosol)

7. ATPcytidine 5-Phosphotransferase, EC 2.7.1.213, 2.7.1.48
   ATP + Cytidine => ADP + CMP + proton  (cytosol)
   Genes: ERR2230066.contigs.RAST.CDS.2462 or ERR2230066.contigs.RAST.CDS.929

8. cytidine kinase (GTP), EC 2.7.1.213, 2.7.1.48
   Cytidine + GTP => CMP + GDP + proton  (cytosol)
   Genes: ERR2230066.contigs.RAST.CDS.2462 or ERR2230066.contigs.RAST.CDS.929

9. ITPcytidine 5-phosphotransferase, EC 2.7.4.14
   Cytidine + ITP(3-) => CMP + proton + IDP(3-)  (cytosol)
   Genes: ERR2230066.contigs.RAST.CDS.2194 or ERR2230066.contigs.RAST.CDS.1001 or ERR2230066.contigs.RAST.CDS.3080 or ERR2230066.contigs.RAST.CDS.2798 or ERR2230066.contigs.RAST.CDS.971

10. Cytidylate Kinase (CMP), EC 2.7.4.14, 2.7.4.25
   ATP + CMP <=> ADP + CDP  (cytosol)
   Genes: ERR2230066.contigs.RAST.CDS.2798 or ERR2230066.contigs.RAST.CDS.971 or ERR2230066.contigs.RAST.CDS.2194 or ERR2230066.contigs.RAST.CDS.1001 or ERR2230066.contigs.RAST.CDS.3080

11. Nucleoside-Diphosphate Kinase (ATP:CDP), EC 2.7.4.6
   ATP + CDP <=> ADP + CTP  (cytosol)

12. ribonucleoside-triphosphate reductase (CTP), EC 1.17.4.2
   CTP + Reduced thioredoxin => dCTP + Water + Oxidized thioredoxin  (cytosol)
   Genes: ERR2230066.contigs.RAST.CDS.1672 or ERR2230066.contigs.RAST.CDS.1327

13. Cytidylate Kinase (dCMP), EC 2.7.4.13, 2.7.4.14, 2.7.4.25
   ATP + dCMP <=> ADP + dCDP  (cytosol)
   Genes: ERR2230066.contigs.RAST.CDS.2798 or ERR2230066.contigs.RAST.CDS.971 or ERR2230066.contigs.RAST.CDS.1001 or ERR2230066.contigs.RAST.CDS.2194 or ERR2230066.contigs.RAST.CDS.3080

14. Deoxyadenosine Deaminase, EC 3.5.4.4
   2-deoxyadenosine + Water + proton => Deoxyinosine + Ammonium  (cytosol)
   Genes: ERR2230066.contigs.RAST.CDS.3175 or ERR2230066.contigs.RAST.CDS.2637 or ERR2230066.contigs.RAST.CDS.1199

15. Deoxyguanylate Kinase (dGMP:ATP), EC 2.7.4.12, 2.7.4.13, 2.7.4.8
   ATP + dGMP <=> ADP + dGDP  (cytosol)
   Genes: ERR2230066.contigs.RAST.CDS.2549 or ERR2230066.contigs.RAST.CDS.273

16. DTMP Kinase, EC 2.7.4.12, 2.7.4.13, 2.7.4.9
   ATP + dTMP => ADP + dTDP  (cytosol)

17. Nucleoside-Diphosphate Kinase (ATP:dTDP), EC 2.7.4.6
   ATP + dTDP <=> ADP + dTTP  (cytosol)

18. Deoxyuridine Phosphorylase, EC 2.4.2.1, 2.4.2.2, 2.4.2.3, 2.4.2.4
   Deoxyuridine + hydrogenphosphate <=> 2-Deoxy-D-ribose 1-phosphate + uracil  (cytosol)
   Genes: ERR2230066.contigs.RAST.CDS.991 or ERR2230066.contigs.RAST.CDS.535

19. Guanosine ribohydrolase, EC 3.2.2.1
   Guanosine + Water => Guanine + D-ribose  (cytosol)
   Genes: ERR2230066.contigs.RAST.CDS.2123 or ERR2230066.contigs.RAST.CDS.1793 or ERR2230066.contigs.RAST.CDS.2126

20. IMP Dehydrogenase, EC 1.1.1.205
   Water + IMP + Nicotinamide adenine dinucleotide => proton + Nicotinamide adenine dinucleotide - reduced + Xanthosine 5-phosphate  (cytosol)
   Genes: ERR2230066.contigs.RAST.CDS.1559 or ERR2230066.contigs.RAST.CDS.3420

21. GMP Synthase, EC 6.3.5.2
   ATP + L-glutamine + Water + Xanthosine 5-phosphate => AMP + L-glutamate + GMP + 2 proton + Diphosphate  (cytosol)
   Genes: ERR2230066.contigs.RAST.CDS.2721

22. Guanylate Kinase (GMP:ATP), EC 2.7.4.8
   ATP + GMP <=> ADP + GDP  (cytosol)
   Genes: ERR2230066.contigs.RAST.CDS.273 or ERR2230066.contigs.RAST.CDS.2549

23. guanylate kinase (GMPdATP), EC 2.7.4.8
   dATP + GMP <=> dADP + GDP  (cytosol)
   Genes: ERR2230066.contigs.RAST.CDS.273 or ERR2230066.contigs.RAST.CDS.2549

24. ATP:AMP Phosphotransferase Ec:2.7.4.11
   ATP + dAMP(2-) <=> ADP + dADP  (cytosol)
   Genes: ERR2230066.contigs.RAST.CDS.3252

25. Inosine hydrolase, EC 3.2.2.8
   Water + Inosine => Hypoxanthine + D-ribose  (cytosol)
   Genes: ERR2230066.contigs.RAST.CDS.2126 or ERR2230066.contigs.RAST.CDS.1793 or ERR2230066.contigs.RAST.CDS.2123

26. Nucleoside-Diphosphate Kinase (ATP:GDP), EC 2.7.4.6
   ATP + GDP <=> ADP + GTP  (cytosol)

27. Nucleoside-Diphosphate Kinase (ATP:UDP), EC 2.7.4.6
   ATP + UDP <=> ADP + UTP  (cytosol)

28. CTP Synthase (NH3), EC 6.3.4.2
   ATP + Ammonium + UTP => ADP + CTP + 2 proton + hydrogenphosphate  (cytosol)
   Genes: ERR2230066.contigs.RAST.CDS.3283

29. UTPcytidine 5-phosphotransferase, EC 2.7.1.48
   Cytidine + UTP => CMP + proton + UDP  (cytosol)
   Genes: ERR2230066.contigs.RAST.CDS.2462 or ERR2230066.contigs.RAST.CDS.929

30. ribonucleoside-triphosphate reductase (UTP), EC 1.17.4.2
   Reduced thioredoxin + UTP => dUTP + Water + Oxidized thioredoxin  (cytosol)
   Genes: ERR2230066.contigs.RAST.CDS.1672 or ERR2230066.contigs.RAST.CDS.1327

31. Purine-Nucleoside Phosphorylase (Adenosine), EC 2.4.2.1
   Adenosine + hydrogenphosphate <=> Adenine + alpha-D-Ribose 1-phosphate  (cytosol)
   Genes: ERR2230066.contigs.RAST.CDS.535 or ERR2230066.contigs.RAST.CDS.991

32. Purine-Nucleoside Phosphorylase (Xanthosine), EC 2.4.2.-, 2.4.2.1
   hydrogenphosphate + xanthosine <=> alpha-D-Ribose 1-phosphate + Xanthine  (cytosol)
   Genes: ERR2230066.contigs.RAST.CDS.535 or ERR2230066.contigs.RAST.CDS.991

33. ribonucleoside-triphosphate reductase (ATP), EC 1.17.4.2
   ATP + Reduced thioredoxin => dATP + Water + Oxidized thioredoxin  (cytosol)
   Genes: ERR2230066.contigs.RAST.CDS.1327 or ERR2230066.contigs.RAST.CDS.1672

34. ribonucleoside-triphosphate reductase (GTP), EC 1.17.4.2
   GTP + Reduced thioredoxin => dGTP + Water + Oxidized thioredoxin  (cytosol)
   Genes: ERR2230066.contigs.RAST.CDS.1327 or ERR2230066.contigs.RAST.CDS.1672

35. UMP Kinase, EC 2.7.4.14, 2.7.4.22, 2.7.4.4
   ATP + UMP <=> ADP + UDP  (cytosol)

36. Xanthosine hydrolase, EC 3.2.2.8
   Water + xanthosine => D-ribose + Xanthine  (cytosol)
   Genes: ERR2230066.contigs.RAST.CDS.2123 or ERR2230066.contigs.RAST.CDS.2126 or ERR2230066.contigs.RAST.CDS.1793